Path2Models BMID000000141890: Naphthalene degradation
Organism: Bacillus pseudofirmus (strain OF4)
2 reactions and 3 genes.
The model assigns no subsystems; reactions are grouped by the KEGG pathway of their KEGG reaction, so a group may be only a fragment of its pathway. Arrows are two-way because the pipeline did not curate directions.

reaction | equation | compartment | EC | gene rule | PMID
MNXR16994_i: 1-hydroxymethylnaphthalene:NAD+ oxidoreductase | H(+) + NADH(2-) + 1-naphthaldehyde <-> (1-naphthyl)methanol + NAD(+) | intracellular | 1.1.1.1 | BpOF4_03860 or BpOF4_05195 or BpOF4_21519 | -
MNXR12173_i: (2-naphthyl)methanol:NAD+ oxidoreductase | H(+) + NADH(2-) + 2-naphthaldehyde <-> (2-naphthyl)methanol + NAD(+) | intracellular | 1.1.1.1, 1.1.1.90 | BpOF4_03860 or BpOF4_05195 or BpOF4_21519 | -